Glycerolipid metabolism in Saccharomyces cerevisiae S288C (part 1 of 2)
Subsystem of The Consensus Genome-Scale Metabolic Model of Yeast (hongzhonglu/digital_cell_course), a genome-scale metabolic model of Saccharomyces cerevisiae S288C. It holds 261 reactions and 26 genes.

- D-glyceraldehyde + H+ + NADPH → glycerol + NADP(+) in the cytoplasm. alcohol dehydrogenase (glycerol, NADP) (EC 1.1.1.-, 1.1.1.21), encoded by YPR1 or GRE3. PMID 12210903.
- ATP + glycerol → ADP + glycerol 3-phosphate + H+ in the cytoplasm. glycerol kinase (EC 2.7.1.30), encoded by GUT1.
- glycerol 3-phosphate + H2O → glycerol + phosphate in the cytoplasm. glycerol-3-phosphatase (EC 3.1.3.21), encoded by GPP2 or GPP1.
- ATP + glycerone → ADP + dihydroxyacetone phosphate + H+ in the cytoplasm. dihydroxyacetone kinase (EC 2.7.1.28, 2.7.1.29), encoded by DAK2 or DAK1.
- 2 H+ + palmitoyl-CoA + glycerol 3-phosphate → CoA + 1-acyl-sn-glycerol 3-phosphate (16:0) in the endoplasmic reticulum membrane. glycerol-3-phosphate acyltransferase (16:0), ER membrane (EC 2.3.1.15, 2.3.1.42), encoded by SCT1 or GPT2. PMID 22345606. model.S(1281,1000) curated (PR #222)
- palmitoleoyl-CoA(4-) + 1-acyl-sn-glycerol 3-phosphate (16:0) → CoA + phosphatidate (1-16:0, 2-16:1) in the endoplasmic reticulum membrane. 1-acyl-sn-glycerol-3-phosphate acyltransferase (1-16:0, 2-16:1), ER membrane (EC 2.3.1.23, 2.3.1.51), encoded by ALE1. PMID 22345606.
- H2O + phosphatidate (1-16:0, 2-16:1) → 2 H+ + phosphate + diglyceride (1-16:0, 2-16:1) in the endoplasmic reticulum membrane. PA phosphatase (1-16:0, 2-16:1), ER membrane (EC 3.1.3.4), encoded by PAH1. PMID 22345606. model.S(1281,1036) curated (PR #222)
- diglyceride (1-16:0, 2-16:1) + phosphatidylethanolamine (1-16:0, 2-16:1) ⇌ triglyceride (1-16:0, 2-16:1, 3-16:1) + 1-acylglycerophosphoethanolamine (16:0) in the endoplasmic reticulum membrane. PE (1-16:0, 2-16:1) diacylglycerol (1-16:0, 2-16:1) acyltransferase, ER membrane (EC 2.3.1.158), encoded by LRO1. PMID 22345606.
- diglyceride (1-16:0, 2-16:1) + phosphatidylethanolamine (1-16:1, 2-16:1) ⇌ triglyceride (1-16:0, 2-16:1, 3-16:1) + 1-acylglycerophosphoethanolamine (16:1) in the endoplasmic reticulum membrane. PE (1-16:1, 2-16:1) diacylglycerol (1-16:0, 2-16:1) acyltransferase, ER membrane (EC 2.3.1.158), encoded by LRO1. PMID 22345606.
- diglyceride (1-16:0, 2-16:1) + phosphatidylethanolamine (1-18:0, 2-16:1) ⇌ triglyceride (1-16:0, 2-16:1, 3-16:1) + 1-acylglycerophosphoethanolamine (18:0) in the endoplasmic reticulum membrane. PE (1-18:0, 2-16:1) diacylglycerol (1-16:0, 2-16:1) acyltransferase, ER membrane (EC 2.3.1.158), encoded by LRO1. PMID 22345606.
- diglyceride (1-16:0, 2-16:1) + phosphatidylethanolamine (1-18:1, 2-16:1) ⇌ triglyceride (1-16:0, 2-16:1, 3-16:1) + 1-acylglycerophosphoethanolamine (18:1) in the endoplasmic reticulum membrane. PE (1-18:1, 2-16:1) diacylglycerol (1-16:0, 2-16:1) acyltransferase, ER membrane (EC 2.3.1.158), encoded by LRO1. PMID 22345606.
- diglyceride (1-16:0, 2-16:1) + phosphatidylcholine (1-16:0, 2-16:1) ⇌ triglyceride (1-16:0, 2-16:1, 3-16:1) + 1-acylglycerophosphocholine (16:0) in the endoplasmic reticulum membrane. PC (1-16:0, 2-16:1) diacylglycerol (1-16:0, 2-16:1) acyltransferase, ER membrane (EC 2.3.1.158), encoded by LRO1. PMID 22345606.
- diglyceride (1-16:0, 2-16:1) + phosphatidylcholine (1-16:1, 2-16:1) ⇌ triglyceride (1-16:0, 2-16:1, 3-16:1) + 1-acylglycerophosphocholine (16:1) in the endoplasmic reticulum membrane. PC (1-16:1, 2-16:1) diacylglycerol (1-16:0, 2-16:1) acyltransferase, ER membrane (EC 2.3.1.158), encoded by LRO1. PMID 22345606.
- diglyceride (1-16:0, 2-16:1) + phosphatidylcholine (1-18:0, 2-16:1) ⇌ triglyceride (1-16:0, 2-16:1, 3-16:1) + 1-acylglycerophosphocholine (18:0) in the endoplasmic reticulum membrane. PC (1-18:0, 2-16:1) diacylglycerol (1-16:0, 2-16:1) acyltransferase, ER membrane (EC 2.3.1.158), encoded by LRO1. PMID 22345606.
- diglyceride (1-16:0, 2-16:1) + phosphatidylcholine (1-18:1, 2-16:1) ⇌ triglyceride (1-16:0, 2-16:1, 3-16:1) + 1-acylglycerophosphocholine (18:1) in the endoplasmic reticulum membrane. PC (1-18:1, 2-16:1) diacylglycerol (1-16:0, 2-16:1) acyltransferase, ER membrane (EC 2.3.1.158), encoded by LRO1. PMID 22345606.
- diglyceride (1-16:0, 2-16:1) + phosphatidylcholine (1-18:1, 2-18:1) ⇌ triglyceride (1-16:0, 2-16:1, 3-18:1) + 1-acylglycerophosphocholine (18:1) in the endoplasmic reticulum membrane. PC (1-18:1, 2-18:1) diacylglycerol (1-16:0, 2-16:1) acyltransferase, ER membrane (EC 2.3.1.158), encoded by LRO1. PMID 22345606.
- diglyceride (1-16:0, 2-16:1) + phosphatidylethanolamine (1-16:0, 2-18:1) ⇌ triglyceride (1-16:0, 2-16:1, 3-18:1) + 1-acylglycerophosphoethanolamine (16:0) in the endoplasmic reticulum membrane. PE (1-16:0, 2-18:1) diacylglycerol (1-16:0, 2-16:1) acyltransferase, ER membrane (EC 2.3.1.158), encoded by LRO1. PMID 22345606.
- diglyceride (1-16:0, 2-16:1) + phosphatidylethanolamine (1-16:1, 2-18:1) ⇌ triglyceride (1-16:0, 2-16:1, 3-18:1) + 1-acylglycerophosphoethanolamine (16:1) in the endoplasmic reticulum membrane. PE (1-16:1, 2-18:1) diacylglycerol (1-16:0, 2-16:1) acyltransferase, ER membrane (EC 2.3.1.158), encoded by LRO1. PMID 22345606.
- diglyceride (1-16:0, 2-16:1) + phosphatidylethanolamine (1-18:0, 2-18:1) ⇌ triglyceride (1-16:0, 2-16:1, 3-18:1) + 1-acylglycerophosphoethanolamine (18:0) in the endoplasmic reticulum membrane. PE (1-18:0, 2-18:1) diacylglycerol (1-16:0, 2-16:1) acyltransferase, ER membrane (EC 2.3.1.158), encoded by LRO1. PMID 22345606.
- diglyceride (1-16:0, 2-16:1) + phosphatidylethanolamine (1-18:1, 2-18:1) ⇌ triglyceride (1-16:0, 2-16:1, 3-18:1) + 1-acylglycerophosphoethanolamine (18:1) in the endoplasmic reticulum membrane. PE (1-18:1, 2-18:1) diacylglycerol (1-16:0, 2-16:1) acyltransferase, ER membrane (EC 2.3.1.158), encoded by LRO1. PMID 22345606.
- diglyceride (1-16:0, 2-16:1) + phosphatidylcholine (1-16:0, 2-18:1) ⇌ triglyceride (1-16:0, 2-16:1, 3-18:1) + 1-acylglycerophosphocholine (16:0) in the endoplasmic reticulum membrane. PC (1-16:0, 2-18:1) diacylglycerol (1-16:0, 2-16:1) acyltransferase, ER membrane (EC 2.3.1.158), encoded by LRO1. PMID 22345606.
- diglyceride (1-16:0, 2-16:1) + phosphatidylcholine (1-16:1, 2-18:1) ⇌ triglyceride (1-16:0, 2-16:1, 3-18:1) + 1-acylglycerophosphocholine (16:1) in the endoplasmic reticulum membrane. PC (1-16:1, 2-18:1) diacylglycerol (1-16:0, 2-16:1) acyltransferase, ER membrane (EC 2.3.1.158), encoded by LRO1. PMID 22345606.
- diglyceride (1-16:0, 2-16:1) + phosphatidylcholine (1-18:0, 2-18:1) ⇌ triglyceride (1-16:0, 2-16:1, 3-18:1) + 1-acylglycerophosphocholine (18:0) in the endoplasmic reticulum membrane. PC (1-18:0, 2-18:1) diacylglycerol (1-16:0, 2-16:1) acyltransferase, ER membrane (EC 2.3.1.158), encoded by LRO1. PMID 22345606.
- diglyceride (1-16:1, 2-16:1) + phosphatidylcholine (1-18:0, 2-16:1) ⇌ triglyceride (1-16:1, 2-16:1, 3-16:1) + 1-acylglycerophosphocholine (18:0) in the endoplasmic reticulum membrane. PC (1-18:0, 2-16:1) diacylglycerol (1-16:1, 2-16:1) acyltransferase, ER membrane (EC 2.3.1.158), encoded by LRO1. PMID 22345606.
- diglyceride (1-16:1, 2-16:1) + phosphatidylethanolamine (1-16:0, 2-16:1) ⇌ triglyceride (1-16:1, 2-16:1, 3-16:1) + 1-acylglycerophosphoethanolamine (16:0) in the endoplasmic reticulum membrane. PE (1-16:0, 2-16:1) diacylglycerol (1-16:1, 2-16:1) acyltransferase, ER membrane (EC 2.3.1.158), encoded by LRO1. PMID 22345606.
- diglyceride (1-16:1, 2-16:1) + phosphatidylethanolamine (1-16:1, 2-16:1) ⇌ triglyceride (1-16:1, 2-16:1, 3-16:1) + 1-acylglycerophosphoethanolamine (16:1) in the endoplasmic reticulum membrane. PE (1-16:1, 2-16:1) diacylglycerol (1-16:1, 2-16:1) acyltransferase, ER membrane (EC 2.3.1.158), encoded by LRO1. PMID 22345606.
- diglyceride (1-16:1, 2-16:1) + phosphatidylethanolamine (1-18:0, 2-16:1) ⇌ triglyceride (1-16:1, 2-16:1, 3-16:1) + 1-acylglycerophosphoethanolamine (18:0) in the endoplasmic reticulum membrane. PE (1-18:0, 2-16:1) diacylglycerol (1-16:1, 2-16:1) acyltransferase, ER membrane (EC 2.3.1.158), encoded by LRO1. PMID 22345606.
- diglyceride (1-16:1, 2-16:1) + phosphatidylethanolamine (1-18:1, 2-16:1) ⇌ triglyceride (1-16:1, 2-16:1, 3-16:1) + 1-acylglycerophosphoethanolamine (18:1) in the endoplasmic reticulum membrane. PE (1-18:1, 2-16:1) diacylglycerol (1-16:1, 2-16:1) acyltransferase, ER membrane (EC 2.3.1.158), encoded by LRO1. PMID 22345606.
- diglyceride (1-16:1, 2-16:1) + phosphatidylcholine (1-16:0, 2-16:1) ⇌ triglyceride (1-16:1, 2-16:1, 3-16:1) + 1-acylglycerophosphocholine (16:0) in the endoplasmic reticulum membrane. PC (1-16:0, 2-16:1) diacylglycerol (1-16:1, 2-16:1) acyltransferase, ER membrane (EC 2.3.1.158), encoded by LRO1. PMID 22345606.
- diglyceride (1-16:1, 2-16:1) + phosphatidylcholine (1-16:1, 2-16:1) ⇌ triglyceride (1-16:1, 2-16:1, 3-16:1) + 1-acylglycerophosphocholine (16:1) in the endoplasmic reticulum membrane. PC (1-16:1, 2-16:1) diacylglycerol (1-16:1, 2-16:1) acyltransferase, ER membrane (EC 2.3.1.158), encoded by LRO1. PMID 22345606.
- diglyceride (1-16:1, 2-16:1) + phosphatidylcholine (1-18:1, 2-16:1) ⇌ triglyceride (1-16:1, 2-16:1, 3-16:1) + 1-acylglycerophosphocholine (18:1) in the endoplasmic reticulum membrane. PC (1-18:1, 2-16:1) diacylglycerol (1-16:1, 2-16:1) acyltransferase, ER membrane (EC 2.3.1.158), encoded by LRO1. PMID 22345606.
- diglyceride (1-16:1, 2-16:1) + phosphatidylcholine (1-18:1, 2-18:1) ⇌ triglyceride (1-16:1, 2-16:1, 3-18:1) + 1-acylglycerophosphocholine (18:1) in the endoplasmic reticulum membrane. PC (1-18:1, 2-18:1) diacylglycerol (1-16:1, 2-16:1) acyltransferase, ER membrane (EC 2.3.1.158), encoded by LRO1. PMID 22345606.
- diglyceride (1-16:1, 2-16:1) + phosphatidylethanolamine (1-16:0, 2-18:1) ⇌ triglyceride (1-16:1, 2-16:1, 3-18:1) + 1-acylglycerophosphoethanolamine (16:0) in the endoplasmic reticulum membrane. PE (1-16:0, 2-18:1) diacylglycerol (1-16:1, 2-16:1) acyltransferase, ER membrane (EC 2.3.1.158), encoded by LRO1. PMID 22345606.
- diglyceride (1-16:1, 2-16:1) + phosphatidylethanolamine (1-16:1, 2-18:1) ⇌ triglyceride (1-16:1, 2-16:1, 3-18:1) + 1-acylglycerophosphoethanolamine (16:1) in the endoplasmic reticulum membrane. PE (1-16:1, 2-18:1) diacylglycerol (1-16:1, 2-16:1) acyltransferase, ER membrane (EC 2.3.1.158), encoded by LRO1. PMID 22345606.
- diglyceride (1-16:1, 2-16:1) + phosphatidylethanolamine (1-18:0, 2-18:1) ⇌ triglyceride (1-16:1, 2-16:1, 3-18:1) + 1-acylglycerophosphoethanolamine (18:0) in the endoplasmic reticulum membrane. PE (1-18:0, 2-18:1) diacylglycerol (1-16:1, 2-16:1) acyltransferase, ER membrane (EC 2.3.1.158), encoded by LRO1. PMID 22345606.
- diglyceride (1-16:1, 2-16:1) + phosphatidylethanolamine (1-18:1, 2-18:1) ⇌ triglyceride (1-16:1, 2-16:1, 3-18:1) + 1-acylglycerophosphoethanolamine (18:1) in the endoplasmic reticulum membrane. PE (1-18:1, 2-18:1) diacylglycerol (1-16:1, 2-16:1) acyltransferase, ER membrane (EC 2.3.1.158), encoded by LRO1. PMID 22345606.
- diglyceride (1-16:1, 2-16:1) + phosphatidylcholine (1-16:0, 2-18:1) ⇌ triglyceride (1-16:1, 2-16:1, 3-18:1) + 1-acylglycerophosphocholine (16:0) in the endoplasmic reticulum membrane. PC (1-16:0, 2-18:1) diacylglycerol (1-16:1, 2-16:1) acyltransferase, ER membrane (EC 2.3.1.158), encoded by LRO1. PMID 22345606.
- diglyceride (1-16:1, 2-16:1) + phosphatidylcholine (1-16:1, 2-18:1) ⇌ triglyceride (1-16:1, 2-16:1, 3-18:1) + 1-acylglycerophosphocholine (16:1) in the endoplasmic reticulum membrane. PC (1-16:1, 2-18:1) diacylglycerol (1-16:1, 2-16:1) acyltransferase, ER membrane (EC 2.3.1.158), encoded by LRO1. PMID 22345606.
- diglyceride (1-16:1, 2-16:1) + phosphatidylcholine (1-18:0, 2-18:1) ⇌ triglyceride (1-16:1, 2-16:1, 3-18:1) + 1-acylglycerophosphocholine (18:0) in the endoplasmic reticulum membrane. PC (1-18:0, 2-18:1) diacylglycerol (1-16:1, 2-16:1) acyltransferase, ER membrane (EC 2.3.1.158), encoded by LRO1. PMID 22345606.
- diglyceride (1-18:0, 2-16:1) + phosphatidylcholine (1-18:0, 2-16:1) ⇌ triglyceride (1-18:0, 2-16:1, 3-16:1) + 1-acylglycerophosphocholine (18:0) in the endoplasmic reticulum membrane. PC (1-18:0, 2-16:1) diacylglycerol (1-18:0, 2-16:1) acyltransferase, ER membrane (EC 2.3.1.158), encoded by LRO1. PMID 22345606.
- diglyceride (1-18:0, 2-16:1) + phosphatidylethanolamine (1-16:0, 2-16:1) ⇌ triglyceride (1-18:0, 2-16:1, 3-16:1) + 1-acylglycerophosphoethanolamine (16:0) in the endoplasmic reticulum membrane. PE (1-16:0, 2-16:1) diacylglycerol (1-18:0, 2-16:1) acyltransferase, ER membrane (EC 2.3.1.158), encoded by LRO1. PMID 22345606.
- diglyceride (1-18:0, 2-16:1) + phosphatidylethanolamine (1-16:1, 2-16:1) ⇌ triglyceride (1-18:0, 2-16:1, 3-16:1) + 1-acylglycerophosphoethanolamine (16:1) in the endoplasmic reticulum membrane. PE (1-16:1, 2-16:1) diacylglycerol (1-18:0, 2-16:1) acyltransferase, ER membrane (EC 2.3.1.158), encoded by LRO1. PMID 22345606.
- diglyceride (1-18:0, 2-16:1) + phosphatidylethanolamine (1-18:0, 2-16:1) ⇌ triglyceride (1-18:0, 2-16:1, 3-16:1) + 1-acylglycerophosphoethanolamine (18:0) in the endoplasmic reticulum membrane. PE (1-18:0, 2-16:1) diacylglycerol (1-18:0, 2-16:1) acyltransferase, ER membrane (EC 2.3.1.158), encoded by LRO1. PMID 22345606.
- diglyceride (1-18:0, 2-16:1) + phosphatidylethanolamine (1-18:1, 2-16:1) ⇌ triglyceride (1-18:0, 2-16:1, 3-16:1) + 1-acylglycerophosphoethanolamine (18:1) in the endoplasmic reticulum membrane. PE (1-18:1, 2-16:1) diacylglycerol (1-18:0, 2-16:1) acyltransferase, ER membrane (EC 2.3.1.158), encoded by LRO1. PMID 22345606.
- diglyceride (1-18:0, 2-16:1) + phosphatidylcholine (1-16:0, 2-16:1) ⇌ triglyceride (1-18:0, 2-16:1, 3-16:1) + 1-acylglycerophosphocholine (16:0) in the endoplasmic reticulum membrane. PC (1-16:0, 2-16:1) diacylglycerol (1-18:0, 2-16:1) acyltransferase, ER membrane (EC 2.3.1.158), encoded by LRO1. PMID 22345606.
- diglyceride (1-18:0, 2-16:1) + phosphatidylcholine (1-16:1, 2-16:1) ⇌ triglyceride (1-18:0, 2-16:1, 3-16:1) + 1-acylglycerophosphocholine (16:1) in the endoplasmic reticulum membrane. PC (1-16:1, 2-16:1) diacylglycerol (1-18:0, 2-16:1) acyltransferase, ER membrane (EC 2.3.1.158), encoded by LRO1. PMID 22345606.
- diglyceride (1-18:0, 2-16:1) + phosphatidylcholine (1-18:1, 2-16:1) ⇌ triglyceride (1-18:0, 2-16:1, 3-16:1) + 1-acylglycerophosphocholine (18:1) in the endoplasmic reticulum membrane. PC (1-18:1, 2-16:1) diacylglycerol (1-18:0, 2-16:1) acyltransferase, ER membrane (EC 2.3.1.158), encoded by LRO1. PMID 22345606.
- diglyceride (1-18:0, 2-16:1) + phosphatidylcholine (1-18:1, 2-18:1) ⇌ triglyceride (1-18:0, 2-16:1, 3-18:1) + 1-acylglycerophosphocholine (18:1) in the endoplasmic reticulum membrane. PC (1-18:1, 2-18:1) diacylglycerol (1-18:0, 2-16:1) acyltransferase, ER membrane (EC 2.3.1.158), encoded by LRO1. PMID 22345606.
- diglyceride (1-18:0, 2-16:1) + phosphatidylethanolamine (1-16:0, 2-18:1) ⇌ triglyceride (1-18:0, 2-16:1, 3-18:1) + 1-acylglycerophosphoethanolamine (16:0) in the endoplasmic reticulum membrane. PE (1-16:0, 2-18:1) diacylglycerol (1-18:0, 2-16:1) acyltransferase, ER membrane (EC 2.3.1.158), encoded by LRO1. PMID 22345606.
- diglyceride (1-18:0, 2-16:1) + phosphatidylethanolamine (1-16:1, 2-18:1) ⇌ triglyceride (1-18:0, 2-16:1, 3-18:1) + 1-acylglycerophosphoethanolamine (16:1) in the endoplasmic reticulum membrane. PE (1-16:1, 2-18:1) diacylglycerol (1-18:0, 2-16:1) acyltransferase, ER membrane (EC 2.3.1.158), encoded by LRO1. PMID 22345606.
- diglyceride (1-18:0, 2-16:1) + phosphatidylethanolamine (1-18:0, 2-18:1) ⇌ triglyceride (1-18:0, 2-16:1, 3-18:1) + 1-acylglycerophosphoethanolamine (18:0) in the endoplasmic reticulum membrane. PE (1-18:0, 2-18:1) diacylglycerol (1-18:0, 2-16:1) acyltransferase, ER membrane (EC 2.3.1.158), encoded by LRO1. PMID 22345606.
- diglyceride (1-18:0, 2-16:1) + phosphatidylethanolamine (1-18:1, 2-18:1) ⇌ triglyceride (1-18:0, 2-16:1, 3-18:1) + 1-acylglycerophosphoethanolamine (18:1) in the endoplasmic reticulum membrane. PE (1-18:1, 2-18:1) diacylglycerol (1-18:0, 2-16:1) acyltransferase, ER membrane (EC 2.3.1.158), encoded by LRO1. PMID 22345606.
- diglyceride (1-18:0, 2-16:1) + phosphatidylcholine (1-16:0, 2-18:1) ⇌ triglyceride (1-18:0, 2-16:1, 3-18:1) + 1-acylglycerophosphocholine (16:0) in the endoplasmic reticulum membrane. PC (1-16:0, 2-18:1) diacylglycerol (1-18:0, 2-16:1) acyltransferase, ER membrane (EC 2.3.1.158), encoded by LRO1. PMID 22345606.
- diglyceride (1-18:0, 2-16:1) + phosphatidylcholine (1-16:1, 2-18:1) ⇌ triglyceride (1-18:0, 2-16:1, 3-18:1) + 1-acylglycerophosphocholine (16:1) in the endoplasmic reticulum membrane. PC (1-16:1, 2-18:1) diacylglycerol (1-18:0, 2-16:1) acyltransferase, ER membrane (EC 2.3.1.158), encoded by LRO1. PMID 22345606.
- diglyceride (1-18:0, 2-16:1) + phosphatidylcholine (1-18:0, 2-18:1) ⇌ triglyceride (1-18:0, 2-16:1, 3-18:1) + 1-acylglycerophosphocholine (18:0) in the endoplasmic reticulum membrane. PC (1-18:0, 2-18:1) diacylglycerol (1-18:0, 2-16:1) acyltransferase, ER membrane (EC 2.3.1.158), encoded by LRO1. PMID 22345606.
- diglyceride (1-18:1, 2-16:1) + phosphatidylcholine (1-18:0, 2-16:1) ⇌ triglyceride (1-18:1, 2-16:1, 3-16:1) + 1-acylglycerophosphocholine (18:0) in the endoplasmic reticulum membrane. PC (1-18:0, 2-16:1) diacylglycerol (1-18:1, 2-16:1) acyltransferase, ER membrane (EC 2.3.1.158), encoded by LRO1. PMID 22345606.
- diglyceride (1-18:1, 2-16:1) + phosphatidylethanolamine (1-16:0, 2-16:1) ⇌ triglyceride (1-18:1, 2-16:1, 3-16:1) + 1-acylglycerophosphoethanolamine (16:0) in the endoplasmic reticulum membrane. PE (1-16:0, 2-16:1) diacylglycerol (1-18:1, 2-16:1) acyltransferase, ER membrane (EC 2.3.1.158), encoded by LRO1. PMID 22345606.
- diglyceride (1-18:1, 2-16:1) + phosphatidylethanolamine (1-16:1, 2-16:1) ⇌ triglyceride (1-18:1, 2-16:1, 3-16:1) + 1-acylglycerophosphoethanolamine (16:1) in the endoplasmic reticulum membrane. PE (1-16:1, 2-16:1) diacylglycerol (1-18:1, 2-16:1) acyltransferase, ER membrane (EC 2.3.1.158), encoded by LRO1. PMID 22345606.
- diglyceride (1-18:1, 2-16:1) + phosphatidylethanolamine (1-18:0, 2-16:1) ⇌ triglyceride (1-18:1, 2-16:1, 3-16:1) + 1-acylglycerophosphoethanolamine (18:0) in the endoplasmic reticulum membrane. PE (1-18:0, 2-16:1) diacylglycerol (1-18:1, 2-16:1) acyltransferase, ER membrane (EC 2.3.1.158), encoded by LRO1. PMID 22345606.
- diglyceride (1-18:1, 2-16:1) + phosphatidylethanolamine (1-18:1, 2-16:1) ⇌ triglyceride (1-18:1, 2-16:1, 3-16:1) + 1-acylglycerophosphoethanolamine (18:1) in the endoplasmic reticulum membrane. PE (1-18:1, 2-16:1) diacylglycerol (1-18:1, 2-16:1) acyltransferase, ER membrane (EC 2.3.1.158), encoded by LRO1. PMID 22345606.
- diglyceride (1-18:1, 2-16:1) + phosphatidylcholine (1-16:0, 2-16:1) ⇌ triglyceride (1-18:1, 2-16:1, 3-16:1) + 1-acylglycerophosphocholine (16:0) in the endoplasmic reticulum membrane. PC (1-16:0, 2-16:1) diacylglycerol (1-18:1, 2-16:1) acyltransferase, ER membrane (EC 2.3.1.158), encoded by LRO1. PMID 22345606.
- diglyceride (1-18:1, 2-16:1) + phosphatidylcholine (1-16:1, 2-16:1) ⇌ triglyceride (1-18:1, 2-16:1, 3-16:1) + 1-acylglycerophosphocholine (16:1) in the endoplasmic reticulum membrane. PC (1-16:1, 2-16:1) diacylglycerol (1-18:1, 2-16:1) acyltransferase, ER membrane (EC 2.3.1.158), encoded by LRO1. PMID 22345606.
- diglyceride (1-18:1, 2-16:1) + phosphatidylcholine (1-18:1, 2-16:1) ⇌ triglyceride (1-18:1, 2-16:1, 3-16:1) + 1-acylglycerophosphocholine (18:1) in the endoplasmic reticulum membrane. PC (1-18:1, 2-16:1) diacylglycerol (1-18:1, 2-16:1) acyltransferase, ER membrane (EC 2.3.1.158), encoded by LRO1. PMID 22345606.
- diglyceride (1-18:1, 2-16:1) + phosphatidylcholine (1-18:1, 2-18:1) ⇌ triglyceride (1-18:1, 2-16:1, 3-18:1) + 1-acylglycerophosphocholine (18:1) in the endoplasmic reticulum membrane. PC (1-18:1, 2-18:1) diacylglycerol (1-18:1, 2-16:1) acyltransferase, ER membrane (EC 2.3.1.158), encoded by LRO1. PMID 22345606.
- diglyceride (1-18:1, 2-16:1) + phosphatidylethanolamine (1-16:0, 2-18:1) ⇌ triglyceride (1-18:1, 2-16:1, 3-18:1) + 1-acylglycerophosphoethanolamine (16:0) in the endoplasmic reticulum membrane. PE (1-16:0, 2-18:1) diacylglycerol (1-18:1, 2-16:1) acyltransferase, ER membrane (EC 2.3.1.158), encoded by LRO1. PMID 22345606.
- diglyceride (1-18:1, 2-16:1) + phosphatidylethanolamine (1-16:1, 2-18:1) ⇌ triglyceride (1-18:1, 2-16:1, 3-18:1) + 1-acylglycerophosphoethanolamine (16:1) in the endoplasmic reticulum membrane. PE (1-16:1, 2-18:1) diacylglycerol (1-18:1, 2-16:1) acyltransferase, ER membrane (EC 2.3.1.158), encoded by LRO1. PMID 22345606.
- diglyceride (1-18:1, 2-16:1) + phosphatidylethanolamine (1-18:0, 2-18:1) ⇌ triglyceride (1-18:1, 2-16:1, 3-18:1) + 1-acylglycerophosphoethanolamine (18:0) in the endoplasmic reticulum membrane. PE (1-18:0, 2-18:1) diacylglycerol (1-18:1, 2-16:1) acyltransferase, ER membrane (EC 2.3.1.158), encoded by LRO1. PMID 22345606.
- diglyceride (1-18:1, 2-16:1) + phosphatidylethanolamine (1-18:1, 2-18:1) ⇌ triglyceride (1-18:1, 2-16:1, 3-18:1) + 1-acylglycerophosphoethanolamine (18:1) in the endoplasmic reticulum membrane. PE (1-18:1, 2-18:1) diacylglycerol (1-18:1, 2-16:1) acyltransferase, ER membrane (EC 2.3.1.158), encoded by LRO1. PMID 22345606.
- diglyceride (1-18:1, 2-16:1) + phosphatidylcholine (1-16:0, 2-18:1) ⇌ triglyceride (1-18:1, 2-16:1, 3-18:1) + 1-acylglycerophosphocholine (16:0) in the endoplasmic reticulum membrane. PC (1-16:0, 2-18:1) diacylglycerol (1-18:1, 2-16:1) acyltransferase, ER membrane (EC 2.3.1.158), encoded by LRO1. PMID 22345606.
- diglyceride (1-18:1, 2-16:1) + phosphatidylcholine (1-16:1, 2-18:1) ⇌ triglyceride (1-18:1, 2-16:1, 3-18:1) + 1-acylglycerophosphocholine (16:1) in the endoplasmic reticulum membrane. PC (1-16:1, 2-18:1) diacylglycerol (1-18:1, 2-16:1) acyltransferase, ER membrane (EC 2.3.1.158), encoded by LRO1. PMID 22345606.
- diglyceride (1-18:1, 2-16:1) + phosphatidylcholine (1-18:0, 2-18:1) ⇌ triglyceride (1-18:1, 2-16:1, 3-18:1) + 1-acylglycerophosphocholine (18:0) in the endoplasmic reticulum membrane. PC (1-18:0, 2-18:1) diacylglycerol (1-18:1, 2-16:1) acyltransferase, ER membrane (EC 2.3.1.158), encoded by LRO1. PMID 22345606.
- diglyceride (1-16:0, 2-18:1) + phosphatidylcholine (1-18:0, 2-16:1) ⇌ triglyceride (1-16:0, 2-18:1, 3-16:1) + 1-acylglycerophosphocholine (18:0) in the endoplasmic reticulum membrane. PC (1-18:0, 2-16:1) diacylglycerol (1-16:0, 2-18:1) acyltransferase, ER membrane (EC 2.3.1.158), encoded by LRO1. PMID 22345606.
- diglyceride (1-16:0, 2-18:1) + phosphatidylethanolamine (1-16:0, 2-16:1) ⇌ triglyceride (1-16:0, 2-18:1, 3-16:1) + 1-acylglycerophosphoethanolamine (16:0) in the endoplasmic reticulum membrane. PE (1-16:0, 2-16:1) diacylglycerol (1-16:0, 2-18:1) acyltransferase, ER membrane (EC 2.3.1.158), encoded by LRO1. PMID 22345606.
- diglyceride (1-16:0, 2-18:1) + phosphatidylethanolamine (1-16:1, 2-16:1) ⇌ triglyceride (1-16:0, 2-18:1, 3-16:1) + 1-acylglycerophosphoethanolamine (16:1) in the endoplasmic reticulum membrane. PE (1-16:1, 2-16:1) diacylglycerol (1-16:0, 2-18:1) acyltransferase, ER membrane (EC 2.3.1.158), encoded by LRO1. PMID 22345606.
- diglyceride (1-16:0, 2-18:1) + phosphatidylethanolamine (1-18:0, 2-16:1) ⇌ triglyceride (1-16:0, 2-18:1, 3-16:1) + 1-acylglycerophosphoethanolamine (18:0) in the endoplasmic reticulum membrane. PE (1-18:0, 2-16:1) diacylglycerol (1-16:0, 2-18:1) acyltransferase, ER membrane (EC 2.3.1.158), encoded by LRO1. PMID 22345606.
- diglyceride (1-16:0, 2-18:1) + phosphatidylethanolamine (1-18:1, 2-16:1) ⇌ triglyceride (1-16:0, 2-18:1, 3-16:1) + 1-acylglycerophosphoethanolamine (18:1) in the endoplasmic reticulum membrane. PE (1-18:1, 2-16:1) diacylglycerol (1-16:0, 2-18:1) acyltransferase, ER membrane (EC 2.3.1.158), encoded by LRO1. PMID 22345606.
- diglyceride (1-16:0, 2-18:1) + phosphatidylcholine (1-16:0, 2-16:1) ⇌ triglyceride (1-16:0, 2-18:1, 3-16:1) + 1-acylglycerophosphocholine (16:0) in the endoplasmic reticulum membrane. PC (1-16:0, 2-16:1) diacylglycerol (1-16:0, 2-18:1) acyltransferase, ER membrane (EC 2.3.1.158), encoded by LRO1. PMID 22345606.
- diglyceride (1-16:0, 2-18:1) + phosphatidylcholine (1-16:1, 2-16:1) ⇌ triglyceride (1-16:0, 2-18:1, 3-16:1) + 1-acylglycerophosphocholine (16:1) in the endoplasmic reticulum membrane. PC (1-16:1, 2-16:1) diacylglycerol (1-16:0, 2-18:1) acyltransferase, ER membrane (EC 2.3.1.158), encoded by LRO1. PMID 22345606.
- diglyceride (1-16:0, 2-18:1) + phosphatidylcholine (1-18:1, 2-16:1) ⇌ triglyceride (1-16:0, 2-18:1, 3-16:1) + 1-acylglycerophosphocholine (18:1) in the endoplasmic reticulum membrane. PC (1-18:1, 2-16:1) diacylglycerol (1-16:0, 2-18:1) acyltransferase, ER membrane (EC 2.3.1.158), encoded by LRO1. PMID 22345606.
- diglyceride (1-16:0, 2-18:1) + phosphatidylcholine (1-18:1, 2-18:1) ⇌ triglyceride (1-16:0, 2-18:1, 3-18:1) + 1-acylglycerophosphocholine (18:1) in the endoplasmic reticulum membrane. PC (1-18:1, 2-18:1) diacylglycerol (1-16:0, 2-18:1) acyltransferase, ER membrane (EC 2.3.1.158), encoded by LRO1. PMID 22345606.
- diglyceride (1-16:0, 2-18:1) + phosphatidylethanolamine (1-16:0, 2-18:1) ⇌ triglyceride (1-16:0, 2-18:1, 3-18:1) + 1-acylglycerophosphoethanolamine (16:0) in the endoplasmic reticulum membrane. PE (1-16:0, 2-18:1) diacylglycerol (1-16:0, 2-18:1) acyltransferase, ER membrane (EC 2.3.1.158), encoded by LRO1. PMID 22345606.
- diglyceride (1-16:0, 2-18:1) + phosphatidylethanolamine (1-16:1, 2-18:1) ⇌ triglyceride (1-16:0, 2-18:1, 3-18:1) + 1-acylglycerophosphoethanolamine (16:1) in the endoplasmic reticulum membrane. PE (1-16:1, 2-18:1) diacylglycerol (1-16:0, 2-18:1) acyltransferase, ER membrane (EC 2.3.1.158), encoded by LRO1. PMID 22345606.
- diglyceride (1-16:0, 2-18:1) + phosphatidylethanolamine (1-18:0, 2-18:1) ⇌ triglyceride (1-16:0, 2-18:1, 3-18:1) + 1-acylglycerophosphoethanolamine (18:0) in the endoplasmic reticulum membrane. PE (1-18:0, 2-18:1) diacylglycerol (1-16:0, 2-18:1) acyltransferase, ER membrane (EC 2.3.1.158), encoded by LRO1. PMID 22345606.
- diglyceride (1-16:0, 2-18:1) + phosphatidylethanolamine (1-18:1, 2-18:1) ⇌ triglyceride (1-16:0, 2-18:1, 3-18:1) + 1-acylglycerophosphoethanolamine (18:1) in the endoplasmic reticulum membrane. PE (1-18:1, 2-18:1) diacylglycerol (1-16:0, 2-18:1) acyltransferase, ER membrane (EC 2.3.1.158), encoded by LRO1. PMID 22345606.
- diglyceride (1-16:0, 2-18:1) + phosphatidylcholine (1-16:0, 2-18:1) ⇌ triglyceride (1-16:0, 2-18:1, 3-18:1) + 1-acylglycerophosphocholine (16:0) in the endoplasmic reticulum membrane. PC (1-16:0, 2-18:1) diacylglycerol (1-16:0, 2-18:1) acyltransferase, ER membrane (EC 2.3.1.158), encoded by LRO1. PMID 22345606.
- diglyceride (1-16:0, 2-18:1) + phosphatidylcholine (1-16:1, 2-18:1) ⇌ triglyceride (1-16:0, 2-18:1, 3-18:1) + 1-acylglycerophosphocholine (16:1) in the endoplasmic reticulum membrane. PC (1-16:1, 2-18:1) diacylglycerol (1-16:0, 2-18:1) acyltransferase, ER membrane (EC 2.3.1.158), encoded by LRO1. PMID 22345606.
- diglyceride (1-16:0, 2-18:1) + phosphatidylcholine (1-18:0, 2-18:1) ⇌ triglyceride (1-16:0, 2-18:1, 3-18:1) + 1-acylglycerophosphocholine (18:0) in the endoplasmic reticulum membrane. PC (1-18:0, 2-18:1) diacylglycerol (1-16:0, 2-18:1) acyltransferase, ER membrane (EC 2.3.1.158), encoded by LRO1. PMID 22345606.
- diglyceride (1-16:1, 2-18:1) + phosphatidylcholine (1-18:0, 2-16:1) ⇌ triglyceride (1-16:1, 2-18:1, 3-16:1) + 1-acylglycerophosphocholine (18:0) in the endoplasmic reticulum membrane. PC (1-18:0, 2-16:1) diacylglycerol (1-16:1, 2-18:1) acyltransferase, ER membrane (EC 2.3.1.158), encoded by LRO1. PMID 22345606.
- diglyceride (1-16:1, 2-18:1) + phosphatidylethanolamine (1-16:0, 2-16:1) ⇌ triglyceride (1-16:1, 2-18:1, 3-16:1) + 1-acylglycerophosphoethanolamine (16:0) in the endoplasmic reticulum membrane. PE (1-16:0, 2-16:1) diacylglycerol (1-16:1, 2-18:1) acyltransferase, ER membrane (EC 2.3.1.158), encoded by LRO1. PMID 22345606.
- diglyceride (1-16:1, 2-18:1) + phosphatidylethanolamine (1-16:1, 2-16:1) ⇌ triglyceride (1-16:1, 2-18:1, 3-16:1) + 1-acylglycerophosphoethanolamine (16:1) in the endoplasmic reticulum membrane. PE (1-16:1, 2-16:1) diacylglycerol (1-16:1, 2-18:1) acyltransferase, ER membrane (EC 2.3.1.158), encoded by LRO1. PMID 22345606.
- diglyceride (1-16:1, 2-18:1) + phosphatidylethanolamine (1-18:0, 2-16:1) ⇌ triglyceride (1-16:1, 2-18:1, 3-16:1) + 1-acylglycerophosphoethanolamine (18:0) in the endoplasmic reticulum membrane. PE (1-18:0, 2-16:1) diacylglycerol (1-16:1, 2-18:1) acyltransferase, ER membrane (EC 2.3.1.158), encoded by LRO1. PMID 22345606.
- diglyceride (1-16:1, 2-18:1) + phosphatidylethanolamine (1-18:1, 2-16:1) ⇌ triglyceride (1-16:1, 2-18:1, 3-16:1) + 1-acylglycerophosphoethanolamine (18:1) in the endoplasmic reticulum membrane. PE (1-18:1, 2-16:1) diacylglycerol (1-16:1, 2-18:1) acyltransferase, ER membrane (EC 2.3.1.158), encoded by LRO1. PMID 22345606.
- diglyceride (1-16:1, 2-18:1) + phosphatidylcholine (1-16:0, 2-16:1) ⇌ triglyceride (1-16:1, 2-18:1, 3-16:1) + 1-acylglycerophosphocholine (16:0) in the endoplasmic reticulum membrane. PC (1-16:0, 2-16:1) diacylglycerol (1-16:1, 2-18:1) acyltransferase, ER membrane (EC 2.3.1.158), encoded by LRO1. PMID 22345606.
- diglyceride (1-16:1, 2-18:1) + phosphatidylcholine (1-16:1, 2-16:1) ⇌ triglyceride (1-16:1, 2-18:1, 3-16:1) + 1-acylglycerophosphocholine (16:1) in the endoplasmic reticulum membrane. PC (1-16:1, 2-16:1) diacylglycerol (1-16:1, 2-18:1) acyltransferase, ER membrane (EC 2.3.1.158), encoded by LRO1. PMID 22345606.
- diglyceride (1-16:1, 2-18:1) + phosphatidylcholine (1-18:1, 2-16:1) ⇌ triglyceride (1-16:1, 2-18:1, 3-16:1) + 1-acylglycerophosphocholine (18:1) in the endoplasmic reticulum membrane. PC (1-18:1, 2-16:1) diacylglycerol (1-16:1, 2-18:1) acyltransferase, ER membrane (EC 2.3.1.158), encoded by LRO1. PMID 22345606.
- diglyceride (1-16:1, 2-18:1) + phosphatidylcholine (1-18:1, 2-18:1) ⇌ triglyceride (1-16:1, 2-18:1, 3-18:1) + 1-acylglycerophosphocholine (18:1) in the endoplasmic reticulum membrane. PC (1-18:1, 2-18:1) diacylglycerol (1-16:1, 2-18:1) acyltransferase, ER membrane (EC 2.3.1.158), encoded by LRO1. PMID 22345606.
- diglyceride (1-16:1, 2-18:1) + phosphatidylethanolamine (1-16:0, 2-18:1) ⇌ triglyceride (1-16:1, 2-18:1, 3-18:1) + 1-acylglycerophosphoethanolamine (16:0) in the endoplasmic reticulum membrane. PE (1-16:0, 2-18:1) diacylglycerol (1-16:1, 2-18:1) acyltransferase, ER membrane (EC 2.3.1.158), encoded by LRO1. PMID 22345606.
- diglyceride (1-16:1, 2-18:1) + phosphatidylethanolamine (1-16:1, 2-18:1) ⇌ triglyceride (1-16:1, 2-18:1, 3-18:1) + 1-acylglycerophosphoethanolamine (16:1) in the endoplasmic reticulum membrane. PE (1-16:1, 2-18:1) diacylglycerol (1-16:1, 2-18:1) acyltransferase, ER membrane (EC 2.3.1.158), encoded by LRO1. PMID 22345606.
- diglyceride (1-16:1, 2-18:1) + phosphatidylethanolamine (1-18:0, 2-18:1) ⇌ triglyceride (1-16:1, 2-18:1, 3-18:1) + 1-acylglycerophosphoethanolamine (18:0) in the endoplasmic reticulum membrane. PE (1-18:0, 2-18:1) diacylglycerol (1-16:1, 2-18:1) acyltransferase, ER membrane (EC 2.3.1.158), encoded by LRO1. PMID 22345606.
- diglyceride (1-16:1, 2-18:1) + phosphatidylethanolamine (1-18:1, 2-18:1) ⇌ triglyceride (1-16:1, 2-18:1, 3-18:1) + 1-acylglycerophosphoethanolamine (18:1) in the endoplasmic reticulum membrane. PE (1-18:1, 2-18:1) diacylglycerol (1-16:1, 2-18:1) acyltransferase, ER membrane (EC 2.3.1.158), encoded by LRO1. PMID 22345606.
- diglyceride (1-16:1, 2-18:1) + phosphatidylcholine (1-16:0, 2-18:1) ⇌ triglyceride (1-16:1, 2-18:1, 3-18:1) + 1-acylglycerophosphocholine (16:0) in the endoplasmic reticulum membrane. PC (1-16:0, 2-18:1) diacylglycerol (1-16:1, 2-18:1) acyltransferase, ER membrane (EC 2.3.1.158), encoded by LRO1. PMID 22345606.
- diglyceride (1-16:1, 2-18:1) + phosphatidylcholine (1-16:1, 2-18:1) ⇌ triglyceride (1-16:1, 2-18:1, 3-18:1) + 1-acylglycerophosphocholine (16:1) in the endoplasmic reticulum membrane. PC (1-16:1, 2-18:1) diacylglycerol (1-16:1, 2-18:1) acyltransferase, ER membrane (EC 2.3.1.158), encoded by LRO1. PMID 22345606.
- diglyceride (1-16:1, 2-18:1) + phosphatidylcholine (1-18:0, 2-18:1) ⇌ triglyceride (1-16:1, 2-18:1, 3-18:1) + 1-acylglycerophosphocholine (18:0) in the endoplasmic reticulum membrane. PC (1-18:0, 2-18:1) diacylglycerol (1-16:1, 2-18:1) acyltransferase, ER membrane (EC 2.3.1.158), encoded by LRO1. PMID 22345606.
- diglyceride (1-18:0, 2-18:1) + phosphatidylcholine (1-18:0, 2-16:1) ⇌ triglyceride (1-18:0, 2-18:1, 3-16:1) + 1-acylglycerophosphocholine (18:0) in the endoplasmic reticulum membrane. PC (1-18:0, 2-16:1) diacylglycerol (1-18:0, 2-18:1) acyltransferase, ER membrane (EC 2.3.1.158), encoded by LRO1. PMID 22345606.
- diglyceride (1-18:0, 2-18:1) + phosphatidylethanolamine (1-16:0, 2-16:1) ⇌ triglyceride (1-18:0, 2-18:1, 3-16:1) + 1-acylglycerophosphoethanolamine (16:0) in the endoplasmic reticulum membrane. PE (1-16:0, 2-16:1) diacylglycerol (1-18:0, 2-18:1) acyltransferase, ER membrane (EC 2.3.1.158), encoded by LRO1. PMID 22345606.
- diglyceride (1-18:0, 2-18:1) + phosphatidylethanolamine (1-16:1, 2-16:1) ⇌ triglyceride (1-18:0, 2-18:1, 3-16:1) + 1-acylglycerophosphoethanolamine (16:1) in the endoplasmic reticulum membrane. PE (1-16:1, 2-16:1) diacylglycerol (1-18:0, 2-18:1) acyltransferase, ER membrane (EC 2.3.1.158), encoded by LRO1. PMID 22345606.
- diglyceride (1-18:0, 2-18:1) + phosphatidylethanolamine (1-18:0, 2-16:1) ⇌ triglyceride (1-18:0, 2-18:1, 3-16:1) + 1-acylglycerophosphoethanolamine (18:0) in the endoplasmic reticulum membrane. PE (1-18:0, 2-16:1) diacylglycerol (1-18:0, 2-18:1) acyltransferase, ER membrane (EC 2.3.1.158), encoded by LRO1. PMID 22345606.
- diglyceride (1-18:0, 2-18:1) + phosphatidylethanolamine (1-18:1, 2-16:1) ⇌ triglyceride (1-18:0, 2-18:1, 3-16:1) + 1-acylglycerophosphoethanolamine (18:1) in the endoplasmic reticulum membrane. PE (1-18:1, 2-16:1) diacylglycerol (1-18:0, 2-18:1) acyltransferase, ER membrane (EC 2.3.1.158), encoded by LRO1. PMID 22345606.
- diglyceride (1-18:0, 2-18:1) + phosphatidylcholine (1-16:0, 2-16:1) ⇌ triglyceride (1-18:0, 2-18:1, 3-16:1) + 1-acylglycerophosphocholine (16:0) in the endoplasmic reticulum membrane. PC (1-16:0, 2-16:1) diacylglycerol (1-18:0, 2-18:1) acyltransferase, ER membrane (EC 2.3.1.158), encoded by LRO1. PMID 22345606.
- diglyceride (1-18:0, 2-18:1) + phosphatidylcholine (1-16:1, 2-16:1) ⇌ triglyceride (1-18:0, 2-18:1, 3-16:1) + 1-acylglycerophosphocholine (16:1) in the endoplasmic reticulum membrane. PC (1-16:1, 2-16:1) diacylglycerol (1-18:0, 2-18:1) acyltransferase, ER membrane (EC 2.3.1.158), encoded by LRO1. PMID 22345606.
- diglyceride (1-18:0, 2-18:1) + phosphatidylcholine (1-18:1, 2-16:1) ⇌ triglyceride (1-18:0, 2-18:1, 3-16:1) + 1-acylglycerophosphocholine (18:1) in the endoplasmic reticulum membrane. PC (1-18:1, 2-16:1) diacylglycerol (1-18:0, 2-18:1) acyltransferase, ER membrane (EC 2.3.1.158), encoded by LRO1. PMID 22345606.
- diglyceride (1-18:0, 2-18:1) + phosphatidylcholine (1-18:1, 2-18:1) ⇌ triglyceride (1-18:0, 2-18:1, 3-18:1) + 1-acylglycerophosphocholine (18:1) in the endoplasmic reticulum membrane. PC (1-18:1, 2-18:1) diacylglycerol (1-18:0, 2-18:1) acyltransferase, ER membrane (EC 2.3.1.158), encoded by LRO1. PMID 22345606.
- diglyceride (1-18:0, 2-18:1) + phosphatidylethanolamine (1-16:0, 2-18:1) ⇌ triglyceride (1-18:0, 2-18:1, 3-18:1) + 1-acylglycerophosphoethanolamine (16:0) in the endoplasmic reticulum membrane. PE (1-16:0, 2-18:1) diacylglycerol (1-18:0, 2-18:1) acyltransferase, ER membrane (EC 2.3.1.158), encoded by LRO1. PMID 22345606.
- diglyceride (1-18:0, 2-18:1) + phosphatidylethanolamine (1-16:1, 2-18:1) ⇌ triglyceride (1-18:0, 2-18:1, 3-18:1) + 1-acylglycerophosphoethanolamine (16:1) in the endoplasmic reticulum membrane. PE (1-16:1, 2-18:1) diacylglycerol (1-18:0, 2-18:1) acyltransferase, ER membrane (EC 2.3.1.158), encoded by LRO1. PMID 22345606.
- diglyceride (1-18:0, 2-18:1) + phosphatidylethanolamine (1-18:0, 2-18:1) ⇌ triglyceride (1-18:0, 2-18:1, 3-18:1) + 1-acylglycerophosphoethanolamine (18:0) in the endoplasmic reticulum membrane. PE (1-18:0, 2-18:1) diacylglycerol (1-18:0, 2-18:1) acyltransferase, ER membrane (EC 2.3.1.158), encoded by LRO1. PMID 22345606.
- diglyceride (1-18:0, 2-18:1) + phosphatidylethanolamine (1-18:1, 2-18:1) ⇌ triglyceride (1-18:0, 2-18:1, 3-18:1) + 1-acylglycerophosphoethanolamine (18:1) in the endoplasmic reticulum membrane. PE (1-18:1, 2-18:1) diacylglycerol (1-18:0, 2-18:1) acyltransferase, ER membrane (EC 2.3.1.158), encoded by LRO1. PMID 22345606.
- diglyceride (1-18:0, 2-18:1) + phosphatidylcholine (1-16:0, 2-18:1) ⇌ triglyceride (1-18:0, 2-18:1, 3-18:1) + 1-acylglycerophosphocholine (16:0) in the endoplasmic reticulum membrane. PC (1-16:0, 2-18:1) diacylglycerol (1-18:0, 2-18:1) acyltransferase, ER membrane (EC 2.3.1.158), encoded by LRO1. PMID 22345606.